Porphyrin and chlorophyll metabolism in Leptothrix cholodnii SP-6
Subsystem of KBase model GCF_000019785.1, a genome-scale metabolic model of Leptothrix cholodnii SP-6. It holds 25 reactions and 18 genes.
The model file names no subsystems; reactions are grouped by the subsystem or pathway that their identifiers have in BiGG, VMH, KEGG or MetaCyc, so a group may be only a fragment of its pathway.

- 4 H+ + UroporphyrinogenI ⇌ 4 CO2 + CoproporphyrinogenI in the cytosol. Uroporphyrinogen I carboxy-lyase (EC 4.1.1.37), encoded by LCHO_RS17550.
- 2 5-Aminolevulinate → 2 H2O + H+ + Porphobilinogen in the cytosol. 5-aminolevulinate hydro-lyase (adding 5-aminolevulinate and cyclizing; porphobilinogen-forming) (EC 4.2.1.24), encoded by LCHO_RS01885.
- H2O + 4 Porphobilinogen → 4 NH3 + Hydroxymethylbilane in the cytosol. porphobilinogen:(4-[2-carboxyethyl]-3-[carboxymethyl]pyrrol-2-yl)methyltransferase (hydrolysing) (EC 2.5.1.61, 4.3.1.8), encoded by LCHO_RS03825.
- Hydroxymethylbilane ⇌ H2O + UroporphyrinogenIII in the cytosol. Hydroxymethylbilane hydro-lyase(cyclizing) (EC 4.2.1.75), encoded by LCHO_RS03830.
- 4 H+ + UroporphyrinogenIII ⇌ 4 CO2 + CoproporphyrinogenIII in the cytosol. Uroporphyrinogen-III carboxy-lyase (EC 4.1.1.37), encoded by LCHO_RS17550.
- 2 S-Adenosyl-L-methionine + CoproporphyrinogenIII ⇌ 2 CO2 + 2 L-Methionine + ProtoporphyrinogenIX + 2 5'-Deoxyadenosine in the cytosol. coproporphyrinogen-III:S-adenosyl-L-methionine oxidoreductase(decarboxylating) (EC 1.3.98.3, 1.3.99.22), encoded by LCHO_RS13860.
- O2 + 2 H+ + CoproporphyrinogenIII ⇌ 2 H2O + 2 CO2 + ProtoporphyrinogenIX in the cytosol. Coproporphyrinogen:oxygen oxidoreductase(decarboxylating) (EC 1.3.3.3), encoded by LCHO_RS09795.
- 3 O2 + 2 ProtoporphyrinogenIX → 6 H2O + 2 Protoporphyrin in the cytosol. Protoporphyrinogen-IX:oxygen oxidoreductase (EC 1.3.3.4), no gene assigned.
- Protoporphyrin + Fe2+ ⇌ Heme + 2 H+ in the cytosol. protoheme ferro-lyase (protoporphyrin-forming) (EC 4.99.1.1), encoded by LCHO_RS12835.
- H2O + Heme + Farnesyldiphosphate ⇌ PPi + H+ + hemeO in the cytosol. protoheme IX farnesyltransferase (EC 2.5.1.-), encoded by LCHO_RS19055.
- 5-Aminolevulinate ⇌ L-Glutamate1-semialdehyde in the cytosol. (S)-4-Amino-5-oxopentanoate 4,5-aminomutase (EC 5.4.3.8), encoded by LCHO_RS19790.
- NADPH + H+ + L-Glutamyl-tRNA-Glu ⇌ NADP + L-Glutamate1-semialdehyde + tRNA-Glu in the cytosol. L-glutamate-semialdehyde: NADP+ oxidoreductase(L-glutamyl-tRNA(Glu)-forming) (EC 1.2.1.70), encoded by LCHO_RS02920.
- ATP + L-Glutamate + tRNA-Glu → PPi + AMP + H+ + L-Glutamyl-tRNA-Glu in the cytosol. L-Glutamate:tRNA(Glu) ligase (AMP-forming) (EC 6.1.1.17, 6.1.1.24), encoded by LCHO_RS08430.
- 4 H2O + 4 ATP + 4 L-Glutamine + Adenosyl cobyrinate diamide ⇌ 4 ADP + 4 Phosphate + 4 L-Glutamate + 4 H+ + Adenosylcobyric acid in the cytosol. adenosylcobyric acid synthase (glutamine-hydrolysing) (EC 6.3.5.10), encoded by LCHO_RS13315.
- O2 + 4 H+ + 4 Fe2+ ⇌ 2 H2O + 4 fe3 in the cytosol. Fe(II):oxygen oxidoreductase (EC 1.16.3.1), encoded by LCHO_RS13845.
- Nicotinate ribonucleotide + Dimethylbenzimidazole ⇌ H+ + Niacin + alpha-Ribazole 5'-phosphate in the cytosol. Nicotinate-nucleotide:dimethylbenzimidazole phospho-D-ribosyltransferase (EC 2.4.2.21), encoded by LCHO_RS13310.
- H2O + alpha-Ribazole 5'-phosphate → Phosphate + alpha-Ribazole in the cytosol. alpha-ribazole 5-phosphate phosphatase (EC 3.1.3.73), encoded by LCHO_RS13300.
- alpha-Ribazole + Adenosylcobinamide-GDP ⇌ H+ + GMP + Calomide in the cytosol. Adenosylcobalamin 5'-phosphate synthase (EC 2.7.8.26), encoded by LCHO_RS13305.
- ATP + H+ + Cobinamide → Triphosphate + Adenosyl cobinamide in the cytosol. ATP:cobinamide Cobeta-adenosyltransferase (EC 2.5.1.17), no gene assigned.
- ATP + Adenosyl cobinamide ⇌ ADP + H+ + Adenosyl cobinamide phosphate in the cytosol. Adenosyl cobinamide kinase (EC 2.7.1.156), encoded by LCHO_RS13335.
- GTP + Adenosyl cobinamide phosphate ⇌ PPi + H+ + Adenosylcobinamide-GDP in the cytosol. Adenosyl cobinamide phosphate guanyltransferase (EC 2.7.7.62), encoded by LCHO_RS13335.
- GTP + Adenosyl cobinamide ⇌ GDP + H+ + Adenosyl cobinamide phosphate in the cytosol. rxn04413 (EC 2.7.1.156), encoded by LCHO_RS13335.
- NAD + Precorrin 2 → NADH + 2 H+ + Sirohydrochlorin in the cytosol. S-Adenosyl-L-methionine:uroporphyrin-III C-methyltransferase (EC 1.3.1.76), no gene assigned.
- Co2+ + Sirohydrochlorin ⇌ 2 H+ + Cobalt-precorrin 2 in the cytosol. sirohydrochlorin cobalt-lyase (EC 4.99.1.3), encoded by LCHO_RS13005.
- Sirohydrochlorin + Fe2+ → 2 H+ + Siroheme in the cytosol. S-Adenosyl-L-methionine:uroporphyrin-III C-methyltransferase (EC 4.99.1.4), no gene assigned.